metacyc_16_0_correct_with_REVERSE (sthiele/pyasp): poly-hydroxy fatty acids biosynthesis
Organism: an organism or community that the file does not name
10 reactions.
The model file names no subsystems; reactions are grouped by the subsystem or pathway that their identifiers have in BiGG, VMH, KEGG or MetaCyc, so a group may be only a fragment of its pathway.

reaction | equation | compartment | EC | gene rule | PMID
RXN-12136 | vernolate: C18H31O3 + 2 NADPH: C21H26N7O17P3 + oxygen: O2 → 9,10-12,13-diepoxyoctadecanoate: C18H31O4 + 2 NADP+: C21H25N7O17P3 + H2O: H2O | CCO-CYTOSOL | - | - | -
12(13)-EpOME hydrolase | vernolate: C18H31O3 + H2O: H2O → 12,13-dihydroxyoctadeca-9-enoate: C18H33O4 | CCO-CYTOSOL | - | - | -
RXN-12135 | 12,13-dihydroxyoctadeca-9-enoate: C18H33O4 + oxygen: O2 + 2 NADPH: C21H26N7O17P3 → 12,13,17-trihydroxyoctadeca-9-enoate: C18H33O5 + 2 NADP+: C21H25N7O17P3 + H2O: H2O | CCO-CYTOSOL | - | - | -
RXN-12140 | 15,16-epoxyoctadeca-9,12-dienoate: C18H29O3 + H2O: H2O → 15,16-dihydroxyoctadeca-9,12-dienoate: C18H31O4 | CCO-CYTOSOL | - | - | -
RXN-12141 | 9,10-epoxyoctadeca-12,15-dienoate: C18H29O3 + H2O: H2O → 9,10-dihydroxyoctadeca-12,15-dienoate: C18H31O4 | CCO-CYTOSOL | - | - | -
RXN-12142 | 12,13-epoxyoctadeca-9,15-dienoate: C18H29O3 + H2O: H2O → 12,13-dihydroxyoctadeca-9,15-dienoate: C18H31O4 | CCO-CYTOSOL | - | - | -
RXN-12137 | alpha-linolenate: C18H29O2 + 2 NADPH: C21H26N7O17P3 + oxygen: O2 → 9,10-epoxyoctadeca-12,15-dienoate: C18H29O3 + 2 NADP+: C21H25N7O17P3 + H2O: H2O | CCO-CYTOSOL | - | - | -
RXN-12138 | alpha-linolenate: C18H29O2 + 2 NADPH: C21H26N7O17P3 + oxygen: O2 → 12,13-epoxyoctadeca-9,15-dienoate: C18H29O3 + 2 NADP+: C21H25N7O17P3 + H2O: H2O | CCO-CYTOSOL | - | - | -
RXN-12139 | alpha-linolenate: C18H29O2 + 2 NADPH: C21H26N7O17P3 + oxygen: O2 → 15,16-epoxyoctadeca-9,12-dienoate: C18H29O3 + 2 NADP+: C21H25N7O17P3 + H2O: H2O | CCO-CYTOSOL | - | - | -
RXN-12143 | oleate: C18H33O2 + 2 NADPH: C21H26N7O17P3 + oxygen: O2 → 9,10-epoxystearate: C18H33O3 + 2 NADP+: C21H25N7O17P3 + H2O: H2O | CCO-CYTOSOL | - | - | -